One subsystem of 439334.678 (emmamglass/ProbioticsAndWomensHealth), a genome-scale metabolic model of Mycobacterium avium subsp. hominissuis: 3 reactions and 5 genes.
The model file names no subsystems; reactions are grouped by the subsystem or pathway that their identifiers have in BiGG, VMH, KEGG or MetaCyc, so a group may be only a fragment of its pathway.
Gene identifiers with a prefix, such as tro:trd_0063, appear to be sequence matches in KEGG and can belong to other species.

1. UDP-N-acetylmuramate:L-alanine ligase (ADP-forming), EC 6.3.2.8
   UDP-MurNAc + ATP + L-Alanine => UDP-N-acetylmuramoyl-L-alanine + ADP + Phosphate + H+  (cytosol)
   Genes: tro:trd_0063 or ndk:I601_2734 or mav:MAV_2337

2. UDP-N-acetylmuramoyl-L-alanine:D-glutamate ligase(ADP-forming), EC 6.3.2.9
   UDP-N-acetylmuramoyl-L-alanine + ATP + D-Glutamate => UDP-N-acetylmuramoyl-L-alanyl-D-glutamate + ADP + Phosphate + H+  (cytosol)
   Genes: mav:MAV_2334

3. Glutamate Racemase, EC 5.1.1.3
   L-Glutamate <=> D-Glutamate  (cytosol)
   Genes: mav:MAV_1555

Subsystem: D-Glutamine and D-glutamate metabolism